A KEGG organism pathway
Organism: Aeromonas hydrophila subsp. hydrophila ATCC 7966 (Prokaryotes > Bacteria > other Gammaproteobacteria > Aeromonas)
Projected from a reference pathway through KEGG orthologs, so not all of it need apply to this organism.

Reaction sequence 1
1. L-Glutamate => L-Glutamyl-tRNA(Glu). tRNA(Glu) + L-Glutamate + ATP <=> L-Glutamyl-tRNA(Glu) + Diphosphate + AMP (R05578, EC 6.1.1.17). Catalysed by glutamyl-tRNA synthetase: gltX (AHA_3447).
2. L-Glutamyl-tRNA(Glu) => (S)-4-Amino-5-oxopentanoate. L-Glutamyl-tRNA(Glu) + NADPH + H+ <=> (S)-4-Amino-5-oxopentanoate + tRNA(Glu) + NADP+ (R04109, EC 1.2.1.70). Catalysed by glutamyl-tRNA reductase: hemA (AHA_3150).
3. (S)-4-Amino-5-oxopentanoate => 5-Aminolevulinate. 5-Aminolevulinate <=> (S)-4-Amino-5-oxopentanoate (R02272, EC 5.4.3.8). Catalysed by glutamate-1-semialdehyde 2,1-aminomutase: hemL (AHA_3520).
4. 5-Aminolevulinate => Porphobilinogen. 2 5-Aminolevulinate <=> Porphobilinogen + 2 H2O (R00036, EC 4.2.1.24). Catalysed by porphobilinogen synthase: hemB (AHA_0091).
5. Porphobilinogen => Hydroxymethylbilane. 4 Porphobilinogen + H2O <=> Hydroxymethylbilane + 4 Ammonia (R00084, EC 2.5.1.61). Catalysed by hydroxymethylbilane synthase: hemC (AHA_0469).
6. Hydroxymethylbilane => Uroporphyrinogen III. Hydroxymethylbilane <=> Uroporphyrinogen III + H2O (R03165, EC 4.2.1.75). Catalysed by uroporphyrinogen-III synthase: hemD (AHA_0468).
7. Uroporphyrinogen III => Coproporphyrinogen III. Uroporphyrinogen III <=> Coproporphyrinogen III + 4 CO2 (R03197, EC 4.1.1.37). Catalysed by uroporphyrinogen decarboxylase: hemE (AHA_0778).
8. Coproporphyrinogen III => Protoporphyrinogen IX. Coproporphyrinogen III + Oxygen <=> Protoporphyrinogen IX + 2 CO2 + 2 H2O (R03220, EC 1.3.3.3). Catalysed by coproporphyrinogen III oxidase: hemF (AHA_0265). Alternatively: Coproporphyrinogen III + 2 S-Adenosyl-L-methionine <=> Protoporphyrinogen IX + 2 CO2 + 2 L-Methionine + 2 5'-Deoxyadenosine (R06895, EC 1.3.98.3). Catalysed by oxygen-independent coproporphyrinogen III oxidase: hemN (AHA_0272).
9. Protoporphyrinogen IX => Protoporphyrin. Protoporphyrinogen IX + 3 Quinone <=> Protoporphyrin + 3 Hydroquinone (R09489, EC 1.3.5.3). Catalysed by menaquinone-dependent protoporphyrinogen oxidase: AHA_0144.
10. Protoporphyrin => Heme. Protoporphyrin + Fe2+ <=> Heme + 2 H+ (R00310, EC 4.98.1.1). Catalysed by protoporphyrin/coproporphyrin ferrochelatase: hemH (AHA_2488).

Reaction sequence 2
1. L-Glutamyl-tRNA(Glu) => (S)-4-Amino-5-oxopentanoate. Reaction R04109 (hemA), as in step 2 of reaction sequence 1.
2. (S)-4-Amino-5-oxopentanoate => 5-Aminolevulinate. Reaction R02272 (hemL), as in step 3 of reaction sequence 1.
3. 5-Aminolevulinate => Porphobilinogen. Reaction R00036 (hemB), as in step 4 of reaction sequence 1.
4. Porphobilinogen => Hydroxymethylbilane. Reaction R00084 (hemC), as in step 5 of reaction sequence 1.
5. Hydroxymethylbilane => Uroporphyrinogen III. Reaction R03165 (hemD), as in step 6 of reaction sequence 1.
6. Uroporphyrinogen III => Precorrin 2. 2 S-Adenosyl-L-methionine + Uroporphyrinogen III <=> 2 S-Adenosyl-L-homocysteine + Precorrin 2 (R03194, EC 2.1.1.107). Catalysed by uroporphyrin-III C-methyltransferase / precorrin-2 dehydrogenase / sirohydrochlorin ferrochelatase: AHA_3568, AHA_4121, AHA_2578; uroporphyrin-III C-methyltransferase: cobA (AHA_3413); uroporphyrin-III C-methyltransferase: AHA_0467.
7. Precorrin 2 => Sirohydrochlorin. Precorrin 2 + NAD+ <=> Sirohydrochlorin + NADH + H+ (R03947, EC 1.3.1.76). Catalysed by uroporphyrin-III C-methyltransferase / precorrin-2 dehydrogenase / sirohydrochlorin ferrochelatase: AHA_3568, AHA_4121, AHA_2578.
8. Sirohydrochlorin => Siroheme. Siroheme + 2 H+ <=> Fe2+ + Sirohydrochlorin (R02864, EC 4.99.1.4). Catalysed by uroporphyrin-III C-methyltransferase / precorrin-2 dehydrogenase / sirohydrochlorin ferrochelatase: AHA_3568, AHA_4121, AHA_2578.

Further reactions
* Cob(II)yrinate a,c diamide => Adenosyl cobyrinate a,c diamide. 2 ATP + 2 Cob(II)yrinate a,c diamide + [Reduced NADPH---hemoprotein reductase] <=> 2 Triphosphate + 2 Adenosyl cobyrinate a,c diamide + [Oxidized NADPH---hemoprotein reductase] (R12184, EC 2.5.1.17). Catalysed by cob(I)alamin adenosyltransferase: AHA_1819, AHA_4189.
* Adenosyl cobyrinate hexaamide => Adenosyl cobinamide. ATP + Adenosyl cobyrinate hexaamide + (R)-1-Aminopropan-2-ol <=> ADP + Orthophosphate + Adenosyl cobinamide (R07302, EC 6.3.1.10). Catalysed by adenosylcobinamide-phosphate synthase: AHA_1705.
* Adenosyl cobyrinate hexaamide => Adenosyl cobinamide phosphate. Adenosyl cobyrinate hexaamide + D-1-Aminopropan-2-ol O-phosphate + ATP <=> Adenosyl cobinamide phosphate + ADP + Orthophosphate (R06529, EC 6.3.1.10). Catalysed by adenosylcobinamide-phosphate synthase: AHA_1705.
* Coproporphyrin III => Fe-coproporphyrin III. Fe-coproporphyrin III + 2 H+ <=> Coproporphyrin III + Fe2+ (R11329, EC 4.99.1.9). Catalysed by protoporphyrin/coproporphyrin ferrochelatase: hemH.
* Cob(I)yrinate a,c diamide => Adenosyl cobyrinate a,c diamide. Cob(I)yrinate a,c diamide + ATP <=> Adenosyl cobyrinate a,c diamide + Triphosphate (R05220, EC 2.5.1.17). Catalysed by cob(I)alamin adenosyltransferase: AHA_1819, AHA_4189.
* Uroporphyrinogen I => Coproporphyrinogen I. Uroporphyrinogen I <=> Coproporphyrinogen I + 4 CO2 (R04972, EC 4.1.1.37). Catalysed by uroporphyrinogen decarboxylase: hemE.
* Fe2+ => Fe3+. Oxygen + 4 Fe2+ + 4 H+ <=> 4 Fe3+ + 2 H2O (R00078, EC 1.16.3.1). Catalysed by bacterioferritin: bfr (AHA_3833).
* Heme => Heme O. Heme + H2O + trans,trans-Farnesyl diphosphate <=> Heme O + Diphosphate (R07411, EC 2.5.1.141). Catalysed by heme o synthase: cyoE (AHA_2942).
* Heme => Biliverdin-IX-delta + Fe2+. Heme + 3 Reduced acceptor + 3 Oxygen <=> Biliverdin-IX-delta + CO + Fe2+ + 3 Acceptor + 3 H2O (R11816, EC 1.14.99.58). Catalysed by heme oxygenase (biliverdin-IX-beta and delta-forming): AHA_0968.
* Heme => Biliverdin-IX-beta + Fe2+. Heme + 3 Reduced acceptor + 3 Oxygen <=> Biliverdin-IX-beta + CO + Fe2+ + 3 Acceptor + 3 H2O (R11817, EC 1.14.99.58). Catalysed by heme oxygenase (biliverdin-IX-beta and delta-forming): AHA_0968.
* Cob(I)alamin => Cobamide coenzyme. ATP + Cob(I)alamin <=> Triphosphate + Cobamide coenzyme (R01492, EC 2.5.1.17). Catalysed by cob(I)alamin adenosyltransferase: AHA_1819, AHA_4189.
* Cobinamide => Adenosyl cobinamide. ATP + Cobinamide <=> Triphosphate + Adenosyl cobinamide (R07268, EC 2.5.1.17). Catalysed by cob(I)alamin adenosyltransferase: AHA_1819, AHA_4189.

This pathway is Porphyrin metabolism - Aeromonas hydrophila subsp. hydrophila ATCC 7966.
KEGG pathway aha00860
Class: Metabolism > Metabolism of cofactors and vitamins

Porphyrins are a group of chemical compounds with the backbone ring structure consisting of four linked pyrrole units. Metal complexes of porphyrins, as well as those of corrinoids with the one-carbon shorter ring structure, play important biological roles. They include iron-containing heme, magnesium-containing chlorophyll, nickel-containing coenzyme F430 and cobalt-containing cobamide (such as vitamin B12 coenzyme) as shown in this map.

Modules complete in this genome
* Heme biosynthesis, plants and bacteria, glutamate => heme (M00121)
* Siroheme biosynthesis, glutamyl-tRNA => siroheme (M00846)
